SRR9205705.asm1 (Gibbons-Lab/2021_microbiome_course_data): Terpenoid backbone biosynthesis
Organism: an organism or community that the file does not name
4 reactions and 3 genes.
The model file names no subsystems; reactions are grouped by the subsystem or pathway that their identifiers have in BiGG, VMH, KEGG or MetaCyc, so a group may be only a fragment of its pathway.

reaction | equation | compartment | EC | gene rule | PMID
Geranylgeranyltranstransferase | Geranylgeranyl diphosphate + Isopentenyl diphosphate → All trans Pentaprenyl diphosphate + Diphosphate | cytosol | 2.5.1.81 | k141_54_60 or k141_62_37 | -
Trans pentaprenyltranstransferase | Isopentenyl diphosphate + All trans Pentaprenyl diphosphate → All trans Hexaprenyl diphosphate + Diphosphate | cytosol | 2.5.1.- | k141_54_60 | -
MECDPDH4E | 2-C-methyl-D-erythritol 2,4-cyclodiphosphate + Reduced ferredoxin + H+ ⇌ Oxidized ferredoxin + 1-hydroxy-2-methyl-2-(E)-butenyl 4-diphosphate + H2O | cytosol | - | k141_62_46 | -
2C-methyl-D-erythritol 2,4 cyclodiphosphate dehydratase | 2-C-methyl-D-erythritol 2,4-cyclodiphosphate + NADPH → 1-hydroxy-2-methyl-2-(E)-butenyl 4-diphosphate + H2O + NADP+ | cytosol | - | k141_62_46 | -

Genes: k141_54_60, k141_62_37, k141_62_46